AGORA2 Staphylococcus aureus M0288: Tyrosine metabolism
Organism: Staphylococcus aureus M0288
3 reactions and 4 genes.

1. prephenate dehydrogenase, EC 1.3.1.12
   NAD+ + Prephenate -> 3-(4-hydroxyphenyl)pyruvate + CO2 + NADH  (cytosol)
   Genes: 1224927.3.843_15.peg

2. Tyrosine Transaminase, EC 2.6.1.1, 2.6.1.5, 2.6.1.57, 2.6.1.9
   2-Oxoglutarate + L-tyrosine <-> 3-(4-hydroxyphenyl)pyruvate + L-glutamate  (cytosol)
   Genes: 1224927.3.1483_21.peg or 1224927.3.206_17.peg

3. PrephenateNADP+ oxidoreductase(decarboxylating), EC 1.3.1.13
   NADP+ + Prephenate -> 3-(4-hydroxyphenyl)pyruvate + CO2 + NADPH  (cytosol)
   Genes: B960_RS08315

Genes: 1224927.3.843_15.peg, B960_RS08315, 1224927.3.1483_21.peg, 1224927.3.206_17.peg